One subsystem of AGORA2 Klebsiella pneumoniae subsp pneumoniae ST258 490, a genome-scale metabolic model of Klebsiella pneumoniae subsp pneumoniae ST258 490, version 2.01: 17 reactions and 22 genes.
Reactions are grouped by the subsystem they have in other AGORA2 strains.

1. 1-Phosphatidyl-1D-Myo-Inositol-3, 4-Bisphosphate 4-Phosphohydrolase, EC 3.1.3.66
   H2O + 1-phosphatidyl-1D-myo-inositol 3,4-bisphosphate(5-) → 1-phosphatidyl-1D-myo-inositol 3-phosphate(3-) + phosphate  (cytoplasm)
   Genes: B333_RS0112770

2. Phosphatidylinositol-3, 4, 5-Trisphosphate 3-Phosphatase, EC 3.1.3.67
   H2O + 1-phosphatidyl-1D-myo-inositol 3,4-bisphosphate(5-) → 1-phosphatidyl-1D-myo-inositol 4-phosphate(3-) + phosphate  (cytoplasm)
   Genes: WP_004140335.1

3. ATP:1-phosphatidyl-1D-myo-inositol-4-phosphate 5-phosphotransferase
   ATP + 1-phosphatidyl-1D-myo-inositol 4-phosphate(3-) ⇌ ADP + H+ + phosphatidylinositol 4,5-bisphosphate  (cytoplasm)
   Genes: WP_002920267.1

4. Inositol-1, 3-Bisphosphate 3-Phosphatase, EC 3.1.3.64
   H2O + 1D-myo-Inositol 1,3-bisphosphate → 1D-myo-inositol 1-phosphate(2-) + phosphate  (cytoplasm)
   Genes: WP_004140335.1

5. Myo-Inositol 1-Phosphatase, EC 3.1.3.25
   H2O + 1D-myo-inositol 1-phosphate(2-) → myo-inositol + phosphate  (cytoplasm)
   Genes: B333_RS0107520 or B333_RS0123330 or B333_RS0101245

6. inositol 2 dehydrogenase, EC 1.1.1.18
   myo-inositol + NAD+ → 2-Inosose + H+ + NADH  (cytoplasm)
   Genes: B333_RS0123535 or B333_RS0123545 or WP_004152192.1

7. 2-Inosose dehydratase, EC 4.2.1.44
   2-Inosose → D-2,3-Diketo 4-deoxy-epi-inositol + H2O  (cytoplasm)
   Genes: B333_RS0122250 or B333_RS0123530 or B333_RS0106600

8. D-2,3-Diketo 4-deoxy-epi-inositol dehydratase, EC 3.7.1
   D-2,3-Diketo 4-deoxy-epi-inositol + H2O → 2-deoxy-5-keto-D-gluconic acid + H+  (cytoplasm)
   Genes: B333_RS0122235

9. 5-deoxy-glucuronate isomerase (EC 5.3.1.-), EC 5.3.1.30
   5-Deoxy glucuronic acid ⇌ 2-deoxy-5-keto-D-gluconic acid  (cytoplasm)
   Genes: B333_RS0124705 or WP_002886959.1

10. 2-Deoxy-5-Keto-D-gluconate kinase, EC 2.7.1.92
   ATP + 2-deoxy-5-keto-D-gluconic acid → ADP + 6-phosphonato-5-dehydro-2-deoxy-D-gluconate(3-) + H+  (cytoplasm)
   Genes: B333_RS0122230 and (B333_RS0124705 or WP_002886959.1)

11. 2-Deoxy-5-keto-D-gluconate 6-phosphate aldolase, EC 4.1.2.29
   6-phosphonato-5-dehydro-2-deoxy-D-gluconate(3-) → Dihydroxyacetone phosphate + 3-oxopropanoate  (cytoplasm)

12. D-2,3-Dikety 4-deoxy-epi-inisitol dehydratase, EC 3.7.1.22
   D-2,3-Diketo 4-deoxy-epi-inositol + H2O → 5-Deoxy glucuronic acid + H+  (cytoplasm)
   Genes: B333_RS0122235 or B333_RS0117710

13. Inositol-1, 4, 5-Trisphosphate 3-Kinase
   ATP + 1D-myo-inositol 1,4,5-trisphosphate(6-) → ADP + H+ + 1D-myo-inositol 1,3,4,5-tetrakisphosphate(8-)  (cytoplasm)
   Genes: B333_RS0108820 or WP_002898174.1

14. Inositol-3, 4-Bisphosphate 4-Phosphatase, EC 3.1.3.66
   H2O + 1D-myo-Inositol 3,4-bisphosphate → 1D-myo-inositol 3-phosphate(2-) + phosphate  (cytoplasm)
   Genes: B333_RS0112770

15. Myo-Inositol 3-Phosphatase, EC 3.1.3.25
   H2O + 1D-myo-inositol 3-phosphate(2-) → myo-inositol + phosphate  (cytoplasm)
   Genes: B333_RS0101245 or B333_RS0107520 or B333_RS0123330

16. Myo-Inositol 4-Phosphatase, EC 3.1.3.25
   H2O + 1D-myo-inositol 4-phosphate(2-) → myo-inositol + phosphate  (cytoplasm)
   Genes: B333_RS0107520 or B333_RS0123330 or B333_RS0101245

17. myo-Inositol-hexakisphosphate 6-phosphohydrolase
   H2O + myo-inositol hexakisphosphate(12-) ⇌ myo-inositol 1,3,4,5,6-pentakisphosphate(10-) + phosphate  (cytoplasm)
   Genes: B333_RS0113075 or WP_002887797.1 or B333_RS0125300

Subsystem: Inositol phosphate metabolism